modelKMX_PH20 (edkerk/pcSecYeastSpecies): genome-scale metabolic model of an organism or community that the file does not name
File modelKMX_PH20.mat in the GitHub repository edkerk/pcSecYeastSpecies.

The model has 49508 reactions, 28921 metabolites and 996 genes. Metabolites by compartment: cytoplasm 17611, endoplasmic reticulum 6977, Golgi 2155, mitochondrion 767, nucleus 583, cell envelope 276, extracellular 204, endoplasmic reticulum membrane 100, unstated 74, mitochondrial membrane 53, peroxisome 49, vacuole 30, vacuolar membrane 22, Golgi membrane 11, lipid particle 9.
The model file names no subsystems; reactions are grouped by the subsystem or pathway that their identifiers have in BiGG, VMH, KEGG or MetaCyc, so a group may be only a fragment of its pathway.

Subsystems (reactions, genes):
- Transport: 21473, 269
- Reactions with no subsystem: 17129, 738
- Exchange and demand reactions: 10906, 0

Biomass reaction biomass pseudoreaction: 10 ATP [cytoplasm] + 1e-06 coenzyme A [cytoplasm] + 10 H2O [cytoplasm] + 1e-06 NAD [cytoplasm] + 1e-06 NADP(+) [cytoplasm] + 1e-06 glutathione [cytoplasm] + 1e-06 THF [cytoplasm] + 1e-06 FAD [cytoplasm] + 0.02 sulphate [cytoplasm] + 1e-06 3,5-cyclic AMP [cytoplasm] + 1e-06 TTP [cytoplasm] + 0.00099 riboflavin [cytoplasm] + 1e-06 ferroheme b [mitochondrion] + 0.152999 protein [cytoplasm] + 0.407 carbohydrate [cytoplasm] + 0.02949 lipid [cytoplasm] + 0.063 RNA [cytoplasm] + 0.039568 DNA [cytoplasm] => 10 ADP [cytoplasm] + 10 phosphate [cytoplasm] + biomass [extracellular]